KBase model GCF_001641285.1: Exchange and demand reactions
Organism: Dyella thiooxydans
71 reactions.

Boundary reactions, extracellular space, leaves the system: CO2; Deoxyuridine; L-Arginine; Guanosine; Deoxycytidine; Galactose; (R)-3-Hydroxybutanoate; Ornithine; Glycerol-3-phosphate; Thiamin; L-Lysine; Salicin; Sorbitol; Dulcose; Cytosine; D-Mannose; Hg2+; Cytidine; Deoxyadenosine; D-Mannitol; Sucrose; Maltose; Nicotinamide ribonucleotide; ocdca; Ubiquinone-8; Adenosine; Deoxyinosine; Uracil; Deoxyguanosine; Palmitate; Ursin; Uridine; Xylose; Thymidine; H2S2O3; Ubiquinol-8; 4-Hydroxy-benzylalcohol; Cd2+; Cbl; Inosine; Myristic acid; GLUM; PPi; L-Arabinose; Pb; Cadaverine; N-Acetyl-D-glucosamine; L-Proline; TRHL; D-Fructose; Allantoin.
Boundary reactions, extracellular space, both ways: Fe2+; Co2+; Mg; Zn2+; Cl-; Mn2+; fe3; D-Glucose; NH3; Na+; Phosphate; Ca2+; K+; O2; H+; H2O; Cu2+; Sulfate.
Boundary reactions, cytosol, leaves the system: S-Adenosyl-4-methylthio-2-oxobutanoate; Biomass.